Nucleotides in an organism or community that the file does not name
Subsystem of GCF_001425355 (apachecolab/GEM-Generation-Pipeline), a genome-scale metabolic model of an organism or community that the file does not name. It holds 3 reactions and 3 genes.
The model file names no subsystems; reactions are grouped by the subsystem or pathway that their identifiers have in BiGG, VMH, KEGG or MetaCyc, so a group may be only a fragment of its pathway.

1. Adenylate kinase (d form)
   DAMP + DATP <=> 2 DADP  (cytosol)
   Genes: WP_055982930.1

2. ADPglucose diphosphatase, EC 3.6.1.13, 3.6.1.21, 3.6.1.9
   ADPglucose + H2O => AMP + D-Glucose 1-phosphate + 2 H+  (cytosol)

3. Sulfate adenylyltransferase, EC 2.7.7.4
   ATP + H+ + Sulfate => Adenosine 5'-phosphosulfate + Diphosphate  (cytosol)
   Genes: WP_055981434.1 or (WP_055981431.1 and WP_055981434.1)